De Novo Triacylglycerol Biosynthesis TG(21:0/14:0/i-18:0) (SMP0035359, PW036261)

Organism: Homo sapiens
Category: Metabolic

Description
A triglyceride (TG, triacylglycerol, TAG, or triacylglyceride) is an ester derived from glycerol and three fatty acids. Triglycerides are the main constituents of body fat in humans and other animals, as well as vegetable fat. They are also present in the blood to enable the bidirectional transference of adipose fat and blood glucose from the liver, and are a major component of human skin oils. (Wikipedia) De novo biosynthesis of triglycerides is also known as the phosphatidic acid pathway, and it is mainly associated with the liver and adipose tissue. All membrane-localized enzymes are coloured dark green in the image. First, dihydroxyacetone phosphate (or glycerone phosphate) from glycolysis is used by the cytosolic enzyme glycerol-3-phosphate dehydrogenase [NAD(+)] to synthesize sn-glycerol 3-phosphate. Second, the mitochondrial outer membrane enzyme glycerol-3-phosphate acyltransferase esterifies an acyl-group to the sn-1 position of sn-glycerol 3-phosphate to form 1-acyl-sn-glycerol 3-phosphate (lysophosphatidic acid or LPA). The next three steps are localized to the endoplasmic reticulum membrane. The enzyme 1-acyl-sn-glycerol-3-phosphate acyltransferase converts LPA into phosphatidic acid (1,2-diacyl-sn-glycerol 3-phosphate) by esterifying an acyl-group to the sn-2 position of the glycerol backbone. Next, magnesium-dependent phosphatidate phosphatase catalyzes the conversion of phosphatidic acid into diacylglycerol. Last, the enzyme diacylglycerol O-acyltransferase synthesizes triacylglycerol from diacylglycerol and a fatty acyl-CoA.

Proteins
Glycerol-3-phosphate acyltransferase 1, mitochondrial (GPAM, Q9HCL2); Glycerol-3-phosphate dehydrogenase [NAD(+)], cytoplasmic (GPD1, P21695); 1-acyl-sn-glycerol-3-phosphate acyltransferase alpha (AGPAT1, Q99943); Diacylglycerol O-acyltransferase 1 (DGAT1, O75907); Phosphatidate phosphatase LPIN1 (LPIN1, Q14693)

Metabolites
Coenzyme A; DG(21:0/14:0/0:0); Dihydroxyacetone phosphate; Glycerol 3-phosphate; Heneicosanoyl-CoA; Hydrogen Ion; Isooctadecanoyl-CoA; LPA(21:0/0:0); NAD; NADH; PA(21:0/14:0); Phosphate; TG(21:0/14:0/i-18:0); Tetradecanoyl-CoA; Water

Reactions
1. NADH + Dihydroxyacetone phosphate + Hydrogen Ion => NAD + Glycerol 3-phosphate; enzyme: Glycerol-3-phosphate dehydrogenase [NAD(+)], cytoplasmic (GPD1)
2. Heneicosanoyl-CoA + Glycerol 3-phosphate => Coenzyme A + LPA(21:0/0:0); enzyme: Glycerol-3-phosphate acyltransferase 1, mitochondrial (GPAM)
3. LPA(21:0/0:0) + Tetradecanoyl-CoA => Coenzyme A + PA(21:0/14:0); enzyme: 1-acyl-sn-glycerol-3-phosphate acyltransferase alpha (AGPAT1)
4. Water + PA(21:0/14:0) => DG(21:0/14:0/0:0) + Phosphate; enzyme: Phosphatidate phosphatase LPIN1 (LPIN1)
5. Isooctadecanoyl-CoA + DG(21:0/14:0/0:0) => Coenzyme A + TG(21:0/14:0/i-18:0); enzyme: Diacylglycerol O-acyltransferase 1 (DGAT1)

Linked pathways
Glycolysis via Dihydroxyacetone phosphate

References
PMID 18238778, PMID 21873652, PMID 16214399, PMID 8944226, PMID 24549054, PMID 7772607, PMID 14702039, PMID 17974005